filtered-Reactions.tbl (DriesClose/Validation-PaRMMoSaHN), a genome-scale metabolic model of an organism or community that the file does not name: subsystems with one or two reactions (part 1 of 4)

- O2 + 2 2-Nitropropane → 2 H+ + 2 Nitrite + 2 Acetone in the cytosol. 2-Nitropropane:oxygen 2-oxidoreductase (EC 1.13.12.16, 1.13.11.32), encoded by HFBJIN_02665 or HFBJIN_05815.
Subsystem: alkylnitronates degradation

- H2O + 4 Porphobilinogen → 4 NH3 + Hydroxymethylbilane in the cytosol. porphobilinogen:(4-[2-carboxyethyl]-3-[carboxymethyl]pyrrol-2-yl)methyltransferase (hydrolysing) (EC 2.5.1.61, 4.3.1.8), encoded by HFBJIN_07180.
Subsystem: dipyrromethane cofactor biosynthesis

- H2O + ATP → Phosphate + H+ + ADP in the cytosol. ATP phosphohydrolase (protein-secreting) (EC 7.1.2.2, 3.6.3.14), encoded by (HFBJIN_02365 and HFBJIN_02375) or HFBJIN_05020 or HFBJIN_05650 or HFBJIN_06370 or HFBJIN_10890 or HFBJIN_10895 or HFBJIN_11155 or HFBJIN_11160 or HFBJIN_14145 or HFBJIN_14435 or HFBJIN_14440 or HFBJIN_17140.
- Phosphate [cytosol] + H+ [cytosol] + ADP [cytosol] + 4 Na+ [extracellular space] → H2O [cytosol] + ATP [cytosol] + 4 Na+ [cytosol]. Na+ F1FO ATP synthase (EC 7.2.2.1, 3.6.3.15), encoded by HFBJIN_02365 and HFBJIN_02375.
Subsystem: NA-F0F1ATPSYN

- H2O + ATP → Phosphate + H+ + ADP in the cytosol. ATP phosphohydrolase (protein-secreting) (EC 7.1.2.2, 3.6.3.14), encoded by (HFBJIN_02365 and HFBJIN_02375) or HFBJIN_05020 or HFBJIN_05650 or HFBJIN_06370 or HFBJIN_10890 or HFBJIN_10895 or HFBJIN_11155 or HFBJIN_11160 or HFBJIN_14145 or HFBJIN_14435 or HFBJIN_14440 or HFBJIN_17140.
- H2O [cytosol] + ATP [cytosol] + Puromycin [cytosol] → Phosphate [cytosol] + H+ [cytosol] + ADP [cytosol] + Puromycin [extracellular space]. xenobiotic-transporting ATPase (EC 7.6.2.2, 3.6.3.44), encoded by HFBJIN_05650 or HFBJIN_10890 or HFBJIN_10895 or HFBJIN_11155 or HFBJIN_11160 or HFBJIN_14435 or HFBJIN_14440 or HFBJIN_17140.
Subsystem: oleandomycin activation/inactivation

- H2O + ATP → Phosphate + H+ + ADP in the cytosol. ATP phosphohydrolase (protein-secreting) (EC 7.1.2.2, 3.6.3.14), encoded by (HFBJIN_02365 and HFBJIN_02375) or HFBJIN_05020 or HFBJIN_05650 or HFBJIN_06370 or HFBJIN_10890 or HFBJIN_10895 or HFBJIN_11155 or HFBJIN_11160 or HFBJIN_14145 or HFBJIN_14435 or HFBJIN_14440 or HFBJIN_17140.
- H2O [cytosol] + ATP [cytosol] + Phosphate [extracellular space] → 2 Phosphate [cytosol] + H+ [cytosol] + ADP [cytosol]. phosphate-transporting ATPase (EC 3.6.3.27, 3.A.1.7.-, 7.3.2.1), encoded by HFBJIN_03250 or HFBJIN_05020 or HFBJIN_06370 or HFBJIN_12465 or HFBJIN_25290.
Subsystem: arsenate detoxification I

- H2O + ATP → Phosphate + H+ + ADP in the cytosol. ATP phosphohydrolase (protein-secreting) (EC 7.1.2.2, 3.6.3.14), encoded by (HFBJIN_02365 and HFBJIN_02375) or HFBJIN_05020 or HFBJIN_05650 or HFBJIN_06370 or HFBJIN_10890 or HFBJIN_10895 or HFBJIN_11155 or HFBJIN_11160 or HFBJIN_14145 or HFBJIN_14435 or HFBJIN_14440 or HFBJIN_17140.
- H2O [cytosol] + ATP [cytosol] + Phosphate [extracellular space] → 2 Phosphate [cytosol] + H+ [cytosol] + ADP [cytosol]. phosphate-transporting ATPase (EC 3.6.3.27, 3.A.1.7.-, 7.3.2.1), encoded by HFBJIN_03250 or HFBJIN_05020 or HFBJIN_06370 or HFBJIN_12465 or HFBJIN_25290.
Subsystem: PI-ABC-TRANS

- NAD + 2 L-Glutamate ⇌ H+ + NADH + 2-Oxoglutarate + L-Glutamine in the cytosol. L-glutamate:NAD+ oxidoreductase (transaminating) (EC 1.4.1.14), encoded by (HFBJIN_03580 or HFBJIN_07940 or HFBJIN_09455 or HFBJIN_11375 or HFBJIN_19340 or HFBJIN_21380) and HFBJIN_21385.
Subsystem: L-glutamate biosynthesis IV

- 3 H+ + NADH + 2 Ascorbate radical → NAD + 2 L-Ascorbate in the cytosol. NADH:monodehydroascorbate oxidoreductase (EC 1.6.5.4), encoded by HFBJIN_15520.
Subsystem: ascorbate recycling (cytosolic)

- H+ + 2-Oxoglutarate + L-Glutamine + NADPH → 2 L-Glutamate + NADP in the cytosol. L-Glutamate:NADP+ oxidoreductase (transaminating) (EC 1.4.1.13, 2.6.1.53), encoded by (HFBJIN_03580 or HFBJIN_07940 or HFBJIN_09455 or HFBJIN_11375 or HFBJIN_21380) and HFBJIN_21385.
Subsystem: L-glutamine degradation II

- ATP + Dephospho-CoA → H+ + ADP + CoA in the cytosol. ATP:dephospho-CoA 3'-phosphotransferase (EC 2.7.1.24), encoded by HFBJIN_04470.
- H+ + (R)-4'-Phosphopantothenoyl-L-cysteine → CO2 + Phosphopantetheine in the cytosol. N-[(R)-4'-Phosphopantothenoyl]-L-cysteine carboxy-lyase (EC 4.1.1.36), encoded by HFBJIN_06445.
Subsystem: coenzyme A biosynthesis II (eukaryotic)

- H+ + H2CO3 ⇌ H2O + CO2 in the cytosol. carbonate hydro-lyase (carbon-dioxide-forming) (EC 4.2.1.1), encoded by HFBJIN_15515 and HFBJIN_15540 and HFBJIN_15545.
Subsystem: cyanate degradation

- H+ + H2CO3 ⇌ H2O + CO2 in the cytosol. carbonate hydro-lyase (carbon-dioxide-forming) (EC 4.2.1.1), encoded by HFBJIN_15515 and HFBJIN_15540 and HFBJIN_15545.
Subsystem: CO2 fixation into oxaloacetate (anaplerotic)

- PPi + ATP ⇌ ADP + Triphosphate in the cytosol. polyphosphate kinase (EC 2.7.4.1), encoded by HFBJIN_12595.
- Phosphate + ATP → PPi + ADP in the cytosol. polyphosphate kinase (EC 2.7.4.1), encoded by HFBJIN_12595.
Subsystem: polyphosphate metabolism

- H2O + CO2 + NH3 + 2 ATP → Phosphate + 3 H+ + 2 ADP + Carbamoylphosphate in the cytosol. Carbon-dioxide:ammonia ligase (ADP-forming,carbamate-phosphorylating) (EC 6.3.4.16, 2.7.2.5), encoded by HFBJIN_00195.
Subsystem: guadinomine B biosynthesis

- Riboflavin + ATP → H+ + ADP + FMN in the cytosol. ATP:riboflavin 5'-phosphotransferase (EC 2.7.1.26), encoded by HFBJIN_06775.
- ATP + FMN ⇌ PPi + FAD in the cytosol. ATP:FMN adenylyltransferase (EC 2.7.7.2), encoded by HFBJIN_06775.
Subsystem: flavin biosynthesis IV (mammalian)

- H2O + ATP + L-Methionine → PPi + Phosphate + H+ + S-Adenosyl-L-methionine in the cytosol. ATP:L-methionine S-adenosyltransferase (EC 2.5.1.6, 2.4.2.13), encoded by HFBJIN_02460.
- H2O + ATP + Selenomethionine → PPi + Phosphate + H+ + Se-Adenosylselenomethionine in the cytosol. ATP:L-selenomethione S-adenosyltransferase (EC 2.5.1.6, 2.4.2.13), encoded by HFBJIN_02460.
Subsystem: ethylene biosynthesis I (plants)

- H2O + ATP + L-Methionine → PPi + Phosphate + H+ + S-Adenosyl-L-methionine in the cytosol. ATP:L-methionine S-adenosyltransferase (EC 2.5.1.6, 2.4.2.13), encoded by HFBJIN_02460.
- H2O + ATP + Selenomethionine → PPi + Phosphate + H+ + Se-Adenosylselenomethionine in the cytosol. ATP:L-selenomethione S-adenosyltransferase (EC 2.5.1.6, 2.4.2.13), encoded by HFBJIN_02460.
Subsystem: L-methionine degradation I (to L-homocysteine)

- H2O + ATP + L-Methionine → PPi + Phosphate + H+ + S-Adenosyl-L-methionine in the cytosol. ATP:L-methionine S-adenosyltransferase (EC 2.5.1.6, 2.4.2.13), encoded by HFBJIN_02460.
- H2O + ATP + Selenomethionine → PPi + Phosphate + H+ + Se-Adenosylselenomethionine in the cytosol. ATP:L-selenomethione S-adenosyltransferase (EC 2.5.1.6, 2.4.2.13), encoded by HFBJIN_02460.
Subsystem: S-adenosyl-L-methionine cycle II

- H2O + ATP + L-Methionine → PPi + Phosphate + H+ + S-Adenosyl-L-methionine in the cytosol. ATP:L-methionine S-adenosyltransferase (EC 2.5.1.6, 2.4.2.13), encoded by HFBJIN_02460.
- H2O + ATP + Selenomethionine → PPi + Phosphate + H+ + Se-Adenosylselenomethionine in the cytosol. ATP:L-selenomethione S-adenosyltransferase (EC 2.5.1.6, 2.4.2.13), encoded by HFBJIN_02460.
Subsystem: 2'-deoxymugineic acid phytosiderophore biosynthesis

- H2O + ATP + L-Methionine → PPi + Phosphate + H+ + S-Adenosyl-L-methionine in the cytosol. ATP:L-methionine S-adenosyltransferase (EC 2.5.1.6, 2.4.2.13), encoded by HFBJIN_02460.
- H2O + ATP + Selenomethionine → PPi + Phosphate + H+ + Se-Adenosylselenomethionine in the cytosol. ATP:L-selenomethione S-adenosyltransferase (EC 2.5.1.6, 2.4.2.13), encoded by HFBJIN_02460.
Subsystem: S-adenosyl-L-methionine salvage I

- H2O + ATP + L-Methionine → PPi + Phosphate + H+ + S-Adenosyl-L-methionine in the cytosol. ATP:L-methionine S-adenosyltransferase (EC 2.5.1.6, 2.4.2.13), encoded by HFBJIN_02460.
- H2O + ATP + Selenomethionine → PPi + Phosphate + H+ + Se-Adenosylselenomethionine in the cytosol. ATP:L-selenomethione S-adenosyltransferase (EC 2.5.1.6, 2.4.2.13), encoded by HFBJIN_02460.
Subsystem: S-adenosyl-L-methionine biosynthesis

- H2O + ATP + L-Methionine → PPi + Phosphate + H+ + S-Adenosyl-L-methionine in the cytosol. ATP:L-methionine S-adenosyltransferase (EC 2.5.1.6, 2.4.2.13), encoded by HFBJIN_02460.
- H2O + ATP + Selenomethionine → PPi + Phosphate + H+ + Se-Adenosylselenomethionine in the cytosol. ATP:L-selenomethione S-adenosyltransferase (EC 2.5.1.6, 2.4.2.13), encoded by HFBJIN_02460.
Subsystem: PWY-6151-GS

- H+ + S-Adenosyl-L-methionine → CO2 + S-Adenosylmethioninamine in the cytosol. S-adenosyl-L-methionine carboxy-lyase [(5-deoxy-5-adenosyl)(3-aminopropyl)methylsulfonium-forming] (EC 4.1.1.50), encoded by HFBJIN_22510.
- S-Adenosylmethioninamine + Spermidine ⇌ H+ + 5-Methylthioadenosine + Spermine in the cytosol. S-adenosylmethioninamine:spermidine 3-aminopropyltransferase (EC 2.5.1.16), encoded by HFBJIN_22500.
Subsystem: spermine biosynthesis

- H+ + S-Adenosyl-L-methionine → CO2 + S-Adenosylmethioninamine in the cytosol. S-adenosyl-L-methionine carboxy-lyase [(5-deoxy-5-adenosyl)(3-aminopropyl)methylsulfonium-forming] (EC 4.1.1.50), encoded by HFBJIN_22510.
Subsystem: aminopropylcadaverine biosynthesis

- H+ + S-Adenosyl-L-methionine → CO2 + S-Adenosylmethioninamine in the cytosol. S-adenosyl-L-methionine carboxy-lyase [(5-deoxy-5-adenosyl)(3-aminopropyl)methylsulfonium-forming] (EC 4.1.1.50), encoded by HFBJIN_22510.
Subsystem: spermidine biosynthesis III

- 2 Cytochrome c3+ + D-Lactate → 2 H+ + Pyruvate + 2 Cytochrome c2+ in the cytosol. (R)-Lactate:ferricytochrome-c 2-oxidoreductase (EC 1.1.2.4), encoded by HFBJIN_01675 or HFBJIN_14925.
- (R)-S-Lactoylglutathione ⇌ 2-Oxopropanal + GSH in the cytosol. (R)-S-Lactoylglutathione methylglyoxal-lyase (isomerizing) (EC 4.4.1.5), no gene assigned.
Subsystem: PWY-5386-1

- H2O + NAD + 2-Oxopropanal → 2 H+ + Pyruvate + NADH in the cytosol. Pyruvaldehyde:NAD+ oxidoreductase (EC 1.2.1.22), encoded by HFBJIN_04055 or HFBJIN_11770 or HFBJIN_13430 or HFBJIN_25270.
- H2O + NAD + L-Lactaldehyde → 2 H+ + NADH + L-Lactate in the cytosol. (S)-lactaldehyde:NAD+ oxidoreductase (EC 1.2.1.21), encoded by HFBJIN_04055 or HFBJIN_11770 or HFBJIN_13430 or HFBJIN_25270.
Subsystem: L-lactaldehyde degradation (aerobic)

- H2O + NAD + 2-Oxopropanal → 2 H+ + Pyruvate + NADH in the cytosol. Pyruvaldehyde:NAD+ oxidoreductase (EC 1.2.1.22), encoded by HFBJIN_04055 or HFBJIN_11770 or HFBJIN_13430 or HFBJIN_25270.
- H2O + NAD + L-Lactaldehyde → 2 H+ + NADH + L-Lactate in the cytosol. (S)-lactaldehyde:NAD+ oxidoreductase (EC 1.2.1.21), encoded by HFBJIN_04055 or HFBJIN_11770 or HFBJIN_13430 or HFBJIN_25270.
Subsystem: lactate biosynthesis (archaea)

- H2O + NAD + 2-Oxopropanal → 2 H+ + Pyruvate + NADH in the cytosol. Pyruvaldehyde:NAD+ oxidoreductase (EC 1.2.1.22), encoded by HFBJIN_04055 or HFBJIN_11770 or HFBJIN_13430 or HFBJIN_25270.
- H2O + NAD + L-Lactaldehyde → 2 H+ + NADH + L-Lactate in the cytosol. (S)-lactaldehyde:NAD+ oxidoreductase (EC 1.2.1.21), encoded by HFBJIN_04055 or HFBJIN_11770 or HFBJIN_13430 or HFBJIN_25270.
Subsystem: L-rhamnose degradation II

- L-Serine → Pyruvate + NH3 in the cytosol. L-serine ammonia-lyase (EC 4.3.1.17, 4.2.1.13), encoded by HFBJIN_08455.
- L-Threonine → NH3 + 2-Oxobutyrate in the cytosol. L-threonine ammonia-lyase (2-oxobutanoate-forming) (EC 4.3.1.19, 4.2.1.16), encoded by HFBJIN_08455.
Subsystem: hypoglycin biosynthesis

- L-Serine → Pyruvate + NH3 in the cytosol. L-serine ammonia-lyase (EC 4.3.1.17, 4.2.1.13), encoded by HFBJIN_08455.
- L-Threonine → NH3 + 2-Oxobutyrate in the cytosol. L-threonine ammonia-lyase (2-oxobutanoate-forming) (EC 4.3.1.19, 4.2.1.16), encoded by HFBJIN_08455.
Subsystem: L-threonine degradation V

- NAD + CoA + Acetaldehyde ⇌ H+ + NADH + Acetyl-CoA in the cytosol. acetaldehyde:NAD+ oxidoreductase (CoA-acetylating) (EC 1.2.1.10), encoded by HFBJIN_19615.
- NAD + CoA + Butanal ⇌ H+ + NADH + Butyryl-CoA in the cytosol. butanal:NAD+ oxidoreductase (CoA-acylating) (EC 1.2.1.57), encoded by HFBJIN_01535 or HFBJIN_19615.
Subsystem: 2-hydroxypenta-2,4-dienoate degradation

- NAD + CoA + Acetaldehyde ⇌ H+ + NADH + Acetyl-CoA in the cytosol. acetaldehyde:NAD+ oxidoreductase (CoA-acetylating) (EC 1.2.1.10), encoded by HFBJIN_19615.
- NAD + CoA + Butanal ⇌ H+ + NADH + Butyryl-CoA in the cytosol. butanal:NAD+ oxidoreductase (CoA-acylating) (EC 1.2.1.57), encoded by HFBJIN_01535 or HFBJIN_19615.
Subsystem: L-threonine degradation IV

- NAD + CoA + Acetaldehyde ⇌ H+ + NADH + Acetyl-CoA in the cytosol. acetaldehyde:NAD+ oxidoreductase (CoA-acetylating) (EC 1.2.1.10), encoded by HFBJIN_19615.
- NAD + CoA + Butanal ⇌ H+ + NADH + Butyryl-CoA in the cytosol. butanal:NAD+ oxidoreductase (CoA-acylating) (EC 1.2.1.57), encoded by HFBJIN_01535 or HFBJIN_19615.
Subsystem: triethylamine degradation

- NAD + CoA + Acetaldehyde ⇌ H+ + NADH + Acetyl-CoA in the cytosol. acetaldehyde:NAD+ oxidoreductase (CoA-acetylating) (EC 1.2.1.10), encoded by HFBJIN_19615.
- NAD + CoA + Butanal ⇌ H+ + NADH + Butyryl-CoA in the cytosol. butanal:NAD+ oxidoreductase (CoA-acylating) (EC 1.2.1.57), encoded by HFBJIN_01535 or HFBJIN_19615.
Subsystem: sulfoacetaldehyde degradation IV

- 2 Acetyl-CoA ⇌ CoA + Acetoacetyl-CoA in the cytosol. Acetyl-CoA:acetyl-CoA C-acetyltransferase (EC 2.3.1.16, 2.3.1.9), encoded by HFBJIN_02335 or HFBJIN_18645.
- Acetyl-CoA + Butyryl-CoA ⇌ CoA + 3-Oxohexanoyl-CoA in the cytosol. butanoyl-CoA:acetyl-CoA C-butanoyltransferase (EC 2.3.1.9, 2.3.1.16), encoded by HFBJIN_02335 or HFBJIN_18645.
Subsystem: polyhydroxybutanoate biosynthesis

- 2 Acetyl-CoA ⇌ CoA + Acetoacetyl-CoA in the cytosol. Acetyl-CoA:acetyl-CoA C-acetyltransferase (EC 2.3.1.16, 2.3.1.9), encoded by HFBJIN_02335 or HFBJIN_18645.
- Acetyl-CoA + Butyryl-CoA ⇌ CoA + 3-Oxohexanoyl-CoA in the cytosol. butanoyl-CoA:acetyl-CoA C-butanoyltransferase (EC 2.3.1.9, 2.3.1.16), encoded by HFBJIN_02335 or HFBJIN_18645.
Subsystem: mevalonate pathway II (archaea)

- 2 Acetyl-CoA ⇌ CoA + Acetoacetyl-CoA in the cytosol. Acetyl-CoA:acetyl-CoA C-acetyltransferase (EC 2.3.1.16, 2.3.1.9), encoded by HFBJIN_02335 or HFBJIN_18645.
- Acetyl-CoA + Butyryl-CoA ⇌ CoA + 3-Oxohexanoyl-CoA in the cytosol. butanoyl-CoA:acetyl-CoA C-butanoyltransferase (EC 2.3.1.9, 2.3.1.16), encoded by HFBJIN_02335 or HFBJIN_18645.
Subsystem: ketolysis

- 2 Acetyl-CoA ⇌ CoA + Acetoacetyl-CoA in the cytosol. Acetyl-CoA:acetyl-CoA C-acetyltransferase (EC 2.3.1.16, 2.3.1.9), encoded by HFBJIN_02335 or HFBJIN_18645.
- Acetyl-CoA + Butyryl-CoA ⇌ CoA + 3-Oxohexanoyl-CoA in the cytosol. butanoyl-CoA:acetyl-CoA C-butanoyltransferase (EC 2.3.1.9, 2.3.1.16), encoded by HFBJIN_02335 or HFBJIN_18645.
Subsystem: isoprene biosynthesis II (engineered)

- 2 Acetyl-CoA ⇌ CoA + Acetoacetyl-CoA in the cytosol. Acetyl-CoA:acetyl-CoA C-acetyltransferase (EC 2.3.1.16, 2.3.1.9), encoded by HFBJIN_02335 or HFBJIN_18645.
- Acetyl-CoA + Butyryl-CoA ⇌ CoA + 3-Oxohexanoyl-CoA in the cytosol. butanoyl-CoA:acetyl-CoA C-butanoyltransferase (EC 2.3.1.9, 2.3.1.16), encoded by HFBJIN_02335 or HFBJIN_18645.
Subsystem: mevalonate pathway III (archaea)

- 2 Acetyl-CoA ⇌ CoA + Acetoacetyl-CoA in the cytosol. Acetyl-CoA:acetyl-CoA C-acetyltransferase (EC 2.3.1.16, 2.3.1.9), encoded by HFBJIN_02335 or HFBJIN_18645.
- Acetyl-CoA + Butyryl-CoA ⇌ CoA + 3-Oxohexanoyl-CoA in the cytosol. butanoyl-CoA:acetyl-CoA C-butanoyltransferase (EC 2.3.1.9, 2.3.1.16), encoded by HFBJIN_02335 or HFBJIN_18645.
Subsystem: 2-deoxy-D-ribose degradation II

- 2 Acetyl-CoA ⇌ CoA + Acetoacetyl-CoA in the cytosol. Acetyl-CoA:acetyl-CoA C-acetyltransferase (EC 2.3.1.16, 2.3.1.9), encoded by HFBJIN_02335 or HFBJIN_18645.
- Acetyl-CoA + Butyryl-CoA ⇌ CoA + 3-Oxohexanoyl-CoA in the cytosol. butanoyl-CoA:acetyl-CoA C-butanoyltransferase (EC 2.3.1.9, 2.3.1.16), encoded by HFBJIN_02335 or HFBJIN_18645.
Subsystem: mevalonate pathway IV (archaea)

- 2 Acetyl-CoA ⇌ CoA + Acetoacetyl-CoA in the cytosol. Acetyl-CoA:acetyl-CoA C-acetyltransferase (EC 2.3.1.16, 2.3.1.9), encoded by HFBJIN_02335 or HFBJIN_18645.
- Acetyl-CoA + Butyryl-CoA ⇌ CoA + 3-Oxohexanoyl-CoA in the cytosol. butanoyl-CoA:acetyl-CoA C-butanoyltransferase (EC 2.3.1.9, 2.3.1.16), encoded by HFBJIN_02335 or HFBJIN_18645.
Subsystem: mevalonate pathway I

- H2O + L-Glutamate + NADP ⇌ H+ + NH3 + 2-Oxoglutarate + NADPH in the cytosol. L-Glutamate:NADP+ oxidoreductase (deaminating) (EC 1.4.1.4), encoded by (HFBJIN_03580 or HFBJIN_07940 or HFBJIN_09455 or HFBJIN_11375 or HFBJIN_21380) and HFBJIN_21385.
Subsystem: L-glutamate biosynthesis III

- 2 H2O + ATP + 5-Oxoproline → Phosphate + H+ + ADP + L-Glutamate in the cytosol. 5-oxo-L-proline amidohydrolase (ATP-hydrolysing) (EC 3.5.2.9), encoded by HFBJIN_14260.
Subsystem: 5-oxo-L-proline metabolism

- H2O + L-Glutamine → NH3 + L-Glutamate in the cytosol. L-Glutamine amidohydrolase (EC 3.5.1.38, 3.5.1.2), encoded by HFBJIN_07355 and HFBJIN_26040.
- H2O + D-Glutamine → NH3 + D-Glutamate in the cytosol. D-Glutamine amidohydrolase (EC 3.5.1.38, 3.5.1.2), encoded by HFBJIN_07355 and HFBJIN_26040.
Subsystem: L-glutamine degradation I

- H2O + L-Glutamine → NH3 + L-Glutamate in the cytosol. L-Glutamine amidohydrolase (EC 3.5.1.38, 3.5.1.2), encoded by HFBJIN_07355 and HFBJIN_26040.
- H2O + D-Glutamine → NH3 + D-Glutamate in the cytosol. D-Glutamine amidohydrolase (EC 3.5.1.38, 3.5.1.2), encoded by HFBJIN_07355 and HFBJIN_26040.
Subsystem: L-glutamate biosynthesis I

- H2O + L-Glutamine → NH3 + L-Glutamate in the cytosol. L-Glutamine amidohydrolase (EC 3.5.1.38, 3.5.1.2), encoded by HFBJIN_07355 and HFBJIN_26040.
- H2O + D-Glutamine → NH3 + D-Glutamate in the cytosol. D-Glutamine amidohydrolase (EC 3.5.1.38, 3.5.1.2), encoded by HFBJIN_07355 and HFBJIN_26040.
Subsystem: glutaminyl-tRNAgln biosynthesis via transamidation

- H2O + NADP + 2,5-Dioxopentanoate ⇌ 2 H+ + 2-Oxoglutarate + NADPH in the cytosol. 2,5-dioxopentanoate:NADP+ 5-oxidoreductase (EC 1.2.1.26), encoded by HFBJIN_04055 or HFBJIN_10130 or HFBJIN_11770 or HFBJIN_13430 or HFBJIN_25270.
Subsystem: trans-4-hydroxy-L-proline degradation II

- H2O + NADP + 2,5-Dioxopentanoate ⇌ 2 H+ + 2-Oxoglutarate + NADPH in the cytosol. 2,5-dioxopentanoate:NADP+ 5-oxidoreductase (EC 1.2.1.26), encoded by HFBJIN_04055 or HFBJIN_10130 or HFBJIN_11770 or HFBJIN_13430 or HFBJIN_25270.
- L-Arabinonate → H2O + 2-Dehydro-3-deoxy-L-pentonate in the cytosol. L-Arabinonate hydro-lyase (EC 4.2.1.25), encoded by HFBJIN_08160 or HFBJIN_20810.
Subsystem: L-arabinose degradation III

- H2O + NADP + 2,5-Dioxopentanoate ⇌ 2 H+ + 2-Oxoglutarate + NADPH in the cytosol. 2,5-dioxopentanoate:NADP+ 5-oxidoreductase (EC 1.2.1.26), encoded by HFBJIN_04055 or HFBJIN_10130 or HFBJIN_11770 or HFBJIN_13430 or HFBJIN_25270.
Subsystem: D-arabinose degradation III

- H2O + NADP + 2,5-Dioxopentanoate ⇌ 2 H+ + 2-Oxoglutarate + NADPH in the cytosol. 2,5-dioxopentanoate:NADP+ 5-oxidoreductase (EC 1.2.1.26), encoded by HFBJIN_04055 or HFBJIN_10130 or HFBJIN_11770 or HFBJIN_13430 or HFBJIN_25270.
Subsystem: D-galacturonate degradation II

- H2O + NADP + 2,5-Dioxopentanoate ⇌ 2 H+ + 2-Oxoglutarate + NADPH in the cytosol. 2,5-dioxopentanoate:NADP+ 5-oxidoreductase (EC 1.2.1.26), encoded by HFBJIN_04055 or HFBJIN_10130 or HFBJIN_11770 or HFBJIN_13430 or HFBJIN_25270.
- D-Mucic acid → H2O + 5-Dehydro-4-deoxy-D-glucarate in the cytosol. galactarate hydro-lyase (5-dehydro-4-deoxy-D-glucarate-forming) (EC 4.2.1.42), encoded by HFBJIN_09500.
Subsystem: D-galactarate degradation II

- H2O + NADP + 2,5-Dioxopentanoate ⇌ 2 H+ + 2-Oxoglutarate + NADPH in the cytosol. 2,5-dioxopentanoate:NADP+ 5-oxidoreductase (EC 1.2.1.26), encoded by HFBJIN_04055 or HFBJIN_10130 or HFBJIN_11770 or HFBJIN_13430 or HFBJIN_25270.
Subsystem: D-glucarate degradation II

- H2O + NADP + 2,5-Dioxopentanoate ⇌ 2 H+ + 2-Oxoglutarate + NADPH in the cytosol. 2,5-dioxopentanoate:NADP+ 5-oxidoreductase (EC 1.2.1.26), encoded by HFBJIN_04055 or HFBJIN_10130 or HFBJIN_11770 or HFBJIN_13430 or HFBJIN_25270.
Subsystem: D-glucuronate degradation II

- H2O + NADP + 2,5-Dioxopentanoate ⇌ 2 H+ + 2-Oxoglutarate + NADPH in the cytosol. 2,5-dioxopentanoate:NADP+ 5-oxidoreductase (EC 1.2.1.26), encoded by HFBJIN_04055 or HFBJIN_10130 or HFBJIN_11770 or HFBJIN_13430 or HFBJIN_25270.
- D-Xylonate → H2O + 2-Dehydro-3-deoxy-D-xylonate in the cytosol. D-Xylonate hydro-lyase (EC 4.2.1.82), encoded by HFBJIN_08160 or HFBJIN_20810.
Subsystem: D-xylose degradation III

- H2O + NADP + 2,5-Dioxopentanoate ⇌ 2 H+ + 2-Oxoglutarate + NADPH in the cytosol. 2,5-dioxopentanoate:NADP+ 5-oxidoreductase (EC 1.2.1.26), encoded by HFBJIN_04055 or HFBJIN_10130 or HFBJIN_11770 or HFBJIN_13430 or HFBJIN_25270.
Subsystem: L-lyxonate degradation

- H2O + NADP + 2,5-Dioxopentanoate ⇌ 2 H+ + 2-Oxoglutarate + NADPH in the cytosol. 2,5-dioxopentanoate:NADP+ 5-oxidoreductase (EC 1.2.1.26), encoded by HFBJIN_04055 or HFBJIN_10130 or HFBJIN_11770 or HFBJIN_13430 or HFBJIN_25270.
- D-Xylonate → H2O + 2-Dehydro-3-deoxy-D-xylonate in the cytosol. D-Xylonate hydro-lyase (EC 4.2.1.82), encoded by HFBJIN_08160 or HFBJIN_20810.
Subsystem: D-xylose degradation V

- H+ + CoA + Homocitrate ⇌ H2O + 2-Oxoglutarate + Acetyl-CoA in the cytosol. acetyl-CoA:2-oxoglutarate C-acetyltransferase (thioester-hydrolysing, carboxymethyl forming) (EC 2.3.3.14, 4.1.3.21), encoded by HFBJIN_00390 or HFBJIN_10465.
- Homoisocitrate ⇌ H2O + cis-Homoaconitate in the cytosol. Homoisocitrate hydro-lyase (EC 4.2.1.36), encoded by HFBJIN_00395 or HFBJIN_01265.
Subsystem: L-lysine biosynthesis IV

- H+ + CoA + Homocitrate ⇌ H2O + 2-Oxoglutarate + Acetyl-CoA in the cytosol. acetyl-CoA:2-oxoglutarate C-acetyltransferase (thioester-hydrolysing, carboxymethyl forming) (EC 2.3.3.14, 4.1.3.21), encoded by HFBJIN_00390 or HFBJIN_10465.
- Homoisocitrate ⇌ H2O + cis-Homoaconitate in the cytosol. Homoisocitrate hydro-lyase (EC 4.2.1.36), encoded by HFBJIN_00395 or HFBJIN_01265.
Subsystem: coenzyme B biosynthesis

- H+ + CoA + Homocitrate ⇌ H2O + 2-Oxoglutarate + Acetyl-CoA in the cytosol. acetyl-CoA:2-oxoglutarate C-acetyltransferase (thioester-hydrolysing, carboxymethyl forming) (EC 2.3.3.14, 4.1.3.21), encoded by HFBJIN_00390 or HFBJIN_10465.
- Homoisocitrate ⇌ H2O + cis-Homoaconitate in the cytosol. Homoisocitrate hydro-lyase (EC 4.2.1.36), encoded by HFBJIN_00395 or HFBJIN_01265.
Subsystem: L-lysine biosynthesis V

- H+ + CoA + Homocitrate ⇌ H2O + 2-Oxoglutarate + Acetyl-CoA in the cytosol. acetyl-CoA:2-oxoglutarate C-acetyltransferase (thioester-hydrolysing, carboxymethyl forming) (EC 2.3.3.14, 4.1.3.21), encoded by HFBJIN_00390 or HFBJIN_10465.
Subsystem: FeMo cofactor biosynthesis

- 2 H+ + O2 + Oxalate → 2 CO2 + H2O2 in the cytosol. oxalate:oxygen oxidoreductase (EC 1.2.3.4), encoded by HFBJIN_02375.
Subsystem: oxalate degradation IV

- 2 H+ + 2 O2- → H2O2 + O2 in the cytosol. Superoxide:superoxide oxidoreductase (EC 1.15.1.1), encoded by HFBJIN_08145 or HFBJIN_09585.
Subsystem: ethylene biosynthesis III (microbes)

- H2O + 2 NAD + UDP-glucose ⇌ 3 H+ + 2 NADH + UDPglucuronate in the cytosol. UDP-glucose:NAD+ 6-oxidoreductase (EC 1.1.1.22), encoded by HFBJIN_24055.
Subsystem: UDP-alpha-D-glucuronate biosynthesis (from UDP-glucose)

- H2O + 2 NAD + UDP-glucose ⇌ 3 H+ + 2 NADH + UDPglucuronate in the cytosol. UDP-glucose:NAD+ 6-oxidoreductase (EC 1.1.1.22), encoded by HFBJIN_24055.
Subsystem: teichuronic acid biosynthesis (B. subtilis 168)

- ATP + Acetate ⇌ ADP + Acetylphosphate in the cytosol. ATP:acetate phosphotransferase (EC 2.7.2.1), encoded by HFBJIN_06555.
Subsystem: acetate and ATP formation from acetyl-CoA I

- ATP + Acetate ⇌ ADP + Acetylphosphate in the cytosol. ATP:acetate phosphotransferase (EC 2.7.2.1), encoded by HFBJIN_06555.
Subsystem: pyruvate fermentation to acetate II

- ATP + Acetate ⇌ ADP + Acetylphosphate in the cytosol. ATP:acetate phosphotransferase (EC 2.7.2.1), encoded by HFBJIN_06555.
Subsystem: glycine degradation (Stickland reaction)

- H+ + ATP + GMP ⇌ ADP + GDP in the cytosol. ATP:GMP phosphotransferase (EC 2.7.4.8), encoded by HFBJIN_06435.
- H+ + ATP + dGMP ⇌ ADP + dGDP in the cytosol. ATP:(d)GMP phosphotransferase (EC 2.7.4.8), encoded by HFBJIN_06435.
Subsystem: dZTP biosynthesis

- Glyoxalate + L-Alanine → Pyruvate + Glycine in the cytosol. L-Alanine:glyoxylate aminotransferase (EC 2.6.1.44), encoded by HFBJIN_04210.
Subsystem: glycine biosynthesis III

- L-Alanine ⇌ D-Alanine in the cytosol. alanine racemase (EC 5.1.1.10, 5.1.1.1), encoded by HFBJIN_14255 or HFBJIN_20910.
Subsystem: L-alanine degradation I

- L-Alanine ⇌ D-Alanine in the cytosol. alanine racemase (EC 5.1.1.10, 5.1.1.1), encoded by HFBJIN_14255 or HFBJIN_20910.
Subsystem: ansatrienin biosynthesis

- L-Alanine ⇌ D-Alanine in the cytosol. alanine racemase (EC 5.1.1.10, 5.1.1.1), encoded by HFBJIN_14255 or HFBJIN_20910.
Subsystem: PWY-8072

- H2O + 2 NAD + UDP-N-acetylglucosamine ⇌ 3 H+ + 2 NADH + UDP-N-acetyl-D-glucosaminouronate in the cytosol. UDP-N-acetyl-D-glucosamine:NAD+ 6-oxidoreductase (EC 1.1.1.136), encoded by HFBJIN_23905 or HFBJIN_24815.
Subsystem: UDP-2,3-diacetamido-2,3-dideoxy-alpha-D-mannuronate biosynthesis

- H2O + 2 NAD + UDP-N-acetylglucosamine ⇌ 3 H+ + 2 NADH + UDP-N-acetyl-D-glucosaminouronate in the cytosol. UDP-N-acetyl-D-glucosamine:NAD+ 6-oxidoreductase (EC 1.1.1.136), encoded by HFBJIN_23905 or HFBJIN_24815.
Subsystem: UDP-N-acetyl-alpha-D-galactosaminuronate biosynthesis

- 3 H2O + GTP → PPi + 3 H+ + Formate + 2,5-Diamino-6-(5'-phosphoribosylamino)-4-pyrimidineone in the cytosol. GTP 7,8-8,9-dihydrolase (diphosphate-forming) (EC 3.5.4.25), encoded by HFBJIN_06875.
Subsystem: 6-hydroxymethyl-dihydropterin diphosphate biosynthesis III (Chlamydia)

- H2O + L-Asparagine → NH3 + L-Aspartate in the cytosol. L-Asparagine amidohydrolase (EC 3.5.1.1), encoded by HFBJIN_12470.
Subsystem: L-asparagine degradation I

- H2O + L-Asparagine → NH3 + L-Aspartate in the cytosol. L-Asparagine amidohydrolase (EC 3.5.1.1), encoded by HFBJIN_12470.
Subsystem: PWY-8402

- L-Aspartate → NH3 + Fumarate in the cytosol. L-Aspartate ammonia-lyase (EC 4.3.1.1), encoded by HFBJIN_12180 or HFBJIN_16740 or HFBJIN_16900.
Subsystem: PWY-8419

- ATP + Sulfate ⇌ PPi + APS in the cytosol. ATP:sulfate adenylyltransferase (EC 2.7.7.4), encoded by HFBJIN_21290 and HFBJIN_21295.
- ATP + Selenate → PPi + H+ + Adenylylselenate in the cytosol. ATP:selenate adenylyltransferase (EC 2.7.7.4), encoded by HFBJIN_21290 and HFBJIN_21295.
Subsystem: dissimilatory sulfate reduction I (to hydrogen sufide))

- ATP + Sulfate ⇌ PPi + APS in the cytosol. ATP:sulfate adenylyltransferase (EC 2.7.7.4), encoded by HFBJIN_21290 and HFBJIN_21295.
- ATP + Selenate → PPi + H+ + Adenylylselenate in the cytosol. ATP:selenate adenylyltransferase (EC 2.7.7.4), encoded by HFBJIN_21290 and HFBJIN_21295.
Subsystem: sulfite oxidation III

- ATP + Sulfate ⇌ PPi + APS in the cytosol. ATP:sulfate adenylyltransferase (EC 2.7.7.4), encoded by HFBJIN_21290 and HFBJIN_21295.
- ATP + Selenate → PPi + H+ + Adenylylselenate in the cytosol. ATP:selenate adenylyltransferase (EC 2.7.7.4), encoded by HFBJIN_21290 and HFBJIN_21295.
Subsystem: sulfate activation for sulfonation

- ATP + Sulfate ⇌ PPi + APS in the cytosol. ATP:sulfate adenylyltransferase (EC 2.7.7.4), encoded by HFBJIN_21290 and HFBJIN_21295.
- ATP + Selenate → PPi + H+ + Adenylylselenate in the cytosol. ATP:selenate adenylyltransferase (EC 2.7.7.4), encoded by HFBJIN_21290 and HFBJIN_21295.
Subsystem: selenate reduction

- Riboflavin + ATP → H+ + ADP + FMN in the cytosol. ATP:riboflavin 5'-phosphotransferase (EC 2.7.1.26), encoded by HFBJIN_06775.
Subsystem: roseoflavin biosynthesis

- O2 + L-Arginine → H2O + CO2 + 4-Guanidinobutanamide in the cytosol. L-Arginine:oxygen 2-oxidoreductase (decarboxylating) (EC 1.13.12.1), encoded by HFBJIN_22500 or HFBJIN_22505.
Subsystem: L-arginine degradation X (arginine monooxygenase pathway)

- NH3 + ATP + UTP → Phosphate + 2 H+ + ADP + CTP in the cytosol. UTP:ammonia ligase(ADP-forming) (EC 6.3.4.2), encoded by HFBJIN_02270.
- H2O + ATP + L-Glutamine + UTP → Phosphate + 2 H+ + ADP + L-Glutamate + CTP in the cytosol. UTP:L-glutamine amido-ligase (ADP-forming) (EC 6.3.4.2), encoded by HFBJIN_02270.
Subsystem: UTP and CTP dephosphorylation II

- Pyruvate + L-Serine ⇌ L-Alanine + Hydroxypyruvate in the cytosol. L-Serine:pyruvate aminotransferase (EC 2.6.1.51), encoded by HFBJIN_04210.
Subsystem: L-serine biosynthesis II

- H2O + NAD + Formaldehyde → 2 H+ + NADH + Formate in the cytosol. Formaldehyde:NAD+ oxidoreductase (EC 1.2.1.46), encoded by HFBJIN_04055 or HFBJIN_11770 or HFBJIN_13430 or HFBJIN_25270.
Subsystem: formaldehyde oxidation IV (thiol-independent)

- 2-Oxoglutarate + Ornithine ⇌ L-Glutamate + L-Glutamate5-semialdehyde in the cytosol. L-Ornithine:2-oxo-acid aminotransferase (EC 2.6.1.13), encoded by HFBJIN_25260.
- 2-Oxoglutarate + Ornithine → H2O + H+ + L-Glutamate + 3,4-Dihydro-2H-Pyrrole-2-carboxylate in the cytosol. L-ornithine:2-oxoglutarate aminotransferase (EC 2.6.1.13), encoded by HFBJIN_25260.
Subsystem: L-arginine degradation VI (arginase 2 pathway)

- 2-Oxoglutarate + Ornithine ⇌ L-Glutamate + L-Glutamate5-semialdehyde in the cytosol. L-Ornithine:2-oxo-acid aminotransferase (EC 2.6.1.13), encoded by HFBJIN_25260.
- 2-Oxoglutarate + Ornithine → H2O + H+ + L-Glutamate + 3,4-Dihydro-2H-Pyrrole-2-carboxylate in the cytosol. L-ornithine:2-oxoglutarate aminotransferase (EC 2.6.1.13), encoded by HFBJIN_25260.
Subsystem: L-proline biosynthesis III

- 2-Oxoglutarate + L-Tryptophan ⇌ L-Glutamate + Indolepyruvate in the cytosol. L-Tryptophan:2-oxoglutarate aminotransferase (EC 2.6.1.1, 2.6.1.57, 2.6.1.27), encoded by HFBJIN_21080 or HFBJIN_22180.
- 2-Oxoglutarate + 5-Hydroxy-L-tryptophan ⇌ L-Glutamate + 5-Hydroxyindolepyruvate in the cytosol. 5-Hydroxy-L-tryptophan:2-oxoglutarate aminotransferase (EC 2.6.1.1, 2.6.1.57, 2.6.1.27), encoded by HFBJIN_21080 or HFBJIN_22180.
Subsystem: (S)-reticuline biosynthesis I

- 2-Oxoglutarate + L-Tryptophan ⇌ L-Glutamate + Indolepyruvate in the cytosol. L-Tryptophan:2-oxoglutarate aminotransferase (EC 2.6.1.1, 2.6.1.57, 2.6.1.27), encoded by HFBJIN_21080 or HFBJIN_22180.
- 2-Oxoglutarate + 5-Hydroxy-L-tryptophan ⇌ L-Glutamate + 5-Hydroxyindolepyruvate in the cytosol. 5-Hydroxy-L-tryptophan:2-oxoglutarate aminotransferase (EC 2.6.1.1, 2.6.1.57, 2.6.1.27), encoded by HFBJIN_21080 or HFBJIN_22180.
Subsystem: rosmarinic acid biosynthesis I

- 2-Oxoglutarate + L-Tryptophan ⇌ L-Glutamate + Indolepyruvate in the cytosol. L-Tryptophan:2-oxoglutarate aminotransferase (EC 2.6.1.1, 2.6.1.57, 2.6.1.27), encoded by HFBJIN_21080 or HFBJIN_22180.
- 2-Oxoglutarate + 5-Hydroxy-L-tryptophan ⇌ L-Glutamate + 5-Hydroxyindolepyruvate in the cytosol. 5-Hydroxy-L-tryptophan:2-oxoglutarate aminotransferase (EC 2.6.1.1, 2.6.1.57, 2.6.1.27), encoded by HFBJIN_21080 or HFBJIN_22180.
Subsystem: L-tryptophan degradation VIII (to tryptophol)

- 2-Oxoglutarate + L-Tryptophan ⇌ L-Glutamate + Indolepyruvate in the cytosol. L-Tryptophan:2-oxoglutarate aminotransferase (EC 2.6.1.1, 2.6.1.57, 2.6.1.27), encoded by HFBJIN_21080 or HFBJIN_22180.
- 2-Oxoglutarate + 5-Hydroxy-L-tryptophan ⇌ L-Glutamate + 5-Hydroxyindolepyruvate in the cytosol. 5-Hydroxy-L-tryptophan:2-oxoglutarate aminotransferase (EC 2.6.1.1, 2.6.1.57, 2.6.1.27), encoded by HFBJIN_21080 or HFBJIN_22180.
Subsystem: L-tyrosine degradation II

- 2-Oxoglutarate + L-Tryptophan ⇌ L-Glutamate + Indolepyruvate in the cytosol. L-Tryptophan:2-oxoglutarate aminotransferase (EC 2.6.1.1, 2.6.1.57, 2.6.1.27), encoded by HFBJIN_21080 or HFBJIN_22180.
- 2-Oxoglutarate + 5-Hydroxy-L-tryptophan ⇌ L-Glutamate + 5-Hydroxyindolepyruvate in the cytosol. 5-Hydroxy-L-tryptophan:2-oxoglutarate aminotransferase (EC 2.6.1.1, 2.6.1.57, 2.6.1.27), encoded by HFBJIN_21080 or HFBJIN_22180.
Subsystem: indole-3-acetate biosynthesis II

- 2-Oxoglutarate + L-Tryptophan ⇌ L-Glutamate + Indolepyruvate in the cytosol. L-Tryptophan:2-oxoglutarate aminotransferase (EC 2.6.1.1, 2.6.1.57, 2.6.1.27), encoded by HFBJIN_21080 or HFBJIN_22180.
- 2-Oxoglutarate + 5-Hydroxy-L-tryptophan ⇌ L-Glutamate + 5-Hydroxyindolepyruvate in the cytosol. 5-Hydroxy-L-tryptophan:2-oxoglutarate aminotransferase (EC 2.6.1.1, 2.6.1.57, 2.6.1.27), encoded by HFBJIN_21080 or HFBJIN_22180.
Subsystem: 4-hydroxyphenylpyruvate biosynthesis

- 2-Oxoglutarate + L-Tryptophan ⇌ L-Glutamate + Indolepyruvate in the cytosol. L-Tryptophan:2-oxoglutarate aminotransferase (EC 2.6.1.1, 2.6.1.57, 2.6.1.27), encoded by HFBJIN_21080 or HFBJIN_22180.
- 2-Oxoglutarate + 5-Hydroxy-L-tryptophan ⇌ L-Glutamate + 5-Hydroxyindolepyruvate in the cytosol. 5-Hydroxy-L-tryptophan:2-oxoglutarate aminotransferase (EC 2.6.1.1, 2.6.1.57, 2.6.1.27), encoded by HFBJIN_21080 or HFBJIN_22180.
Subsystem: atromentin biosynthesis

- 2-Oxoglutarate + L-Tryptophan ⇌ L-Glutamate + Indolepyruvate in the cytosol. L-Tryptophan:2-oxoglutarate aminotransferase (EC 2.6.1.1, 2.6.1.57, 2.6.1.27), encoded by HFBJIN_21080 or HFBJIN_22180.
- 2-Oxoglutarate + 5-Hydroxy-L-tryptophan ⇌ L-Glutamate + 5-Hydroxyindolepyruvate in the cytosol. 5-Hydroxy-L-tryptophan:2-oxoglutarate aminotransferase (EC 2.6.1.1, 2.6.1.57, 2.6.1.27), encoded by HFBJIN_21080 or HFBJIN_22180.
Subsystem: indole-3-acetate biosynthesis VI (bacteria)